Reactions with no subsystem in Microcystis aeruginosa (strain NIES-843) (part 2 of 6)
Subsystem of Path2Models BMID000000141745, a genome-scale metabolic model of Microcystis aeruginosa (strain NIES-843). It holds 731 reactions and 1078 genes.

reaction | equation | compartment | EC | gene rule | PMID
L-serine:NADP+ 3-oxidoreductase | 2 H(+) + L-3-oxoalaninate + NADPH ⇌ NADP(+) + L-serine | intracellular | 1.1.1.276 | MetaCyc_GHO8_641_MONOMER | -
MNXR63718_i | 2 H(+) + 2 NADP(+) + 4 e(-) ⇌ 2 NADPH | intracellular | - | MetaCyc_GHO8_2344_MONOMER or MetaCyc_GHO8_4765_MONOMER or MetaCyc_GHO8_5971_MONOMER | -
MNXR32099_i | H(+) + NADPH + precorrin-6A ⇌ NADP(+) + precorrin-6B | intracellular | 1.3.1.54 | MetaCyc_GHO8_3746_MONOMER | -
MNXR20967_i | H(+) + a trans-Δ3-cis-Δ7-tetradecenoyl-[acp] + NADPH ⇌ a cis-Δ7-tetradecenoyl-[acp] + NADP(+) | intracellular | 1.3.1.10 | - | -
MNXR37316_i | a 3-oxo-cis-Δ9-hexadecenoyl-[acp] + CO(2) + holo-[acyl-carrier protein] ⇌ a cis-Δ7-tetradecenoyl-[acp] + a malonyl-[acp] | intracellular | 2.3.1.41 | - | -
MNXR62388_i | a 3-oxo-glutaryl-[acp] methyl ester + CoA + CO(2) ⇌ a malonyl-[acp] + malonyl-CoA methyl ester | intracellular | 2.3.1.180 | - | -
MNXR36778_i | a 3-oxo-cis-vaccenoyl-[acp] + CO(2) + holo-[acyl-carrier protein] ⇌ a palmitoleoyl-[acp] + a malonyl-[acp] | intracellular | 2.3.1.179 | - | -
MNXR37790_i | a 3-oxo-petroslinoyl-[acp] + CO(2) + holo-[acyl-carrier protein] ⇌ a Δ4-hexadecenoyl-[acp] + a malonyl-[acp] | intracellular | - | - | -
MNXR62017_i | H(+) + holo-[acyl-carrier protein] + malonyl-CoA ⇌ CoA + a malonyl-[acp] | intracellular | 2.3.1.39 | MetaCyc_GHO8_1951_MONOMER or MetaCyc_GHO8_3050_MONOMER | -
MNXR36837_i | CO(2) + a 3-oxoacyl-[acp] + holo-[acyl-carrier protein] ⇌ a 2,3,4-saturated fatty acyl-[acp] + a malonyl-[acp] | intracellular | 2.3.1.41 | MetaCyc_GHO8_1499_MONOMER or MetaCyc_GHO8_1952_MONOMER or MetaCyc_GHO8_4518_MONOMER | -
MNXR20330_i | H(+) + NADH(2-) + a trans-2-enoyl-[acyl-carrier protein] ⇌ a 2,3,4-saturated fatty acyl-[acp] + NAD(+) | intracellular | 1.3.1.9 | - | -
MNXR20331_i | H(+) + a trans-2-enoyl-[acyl-carrier protein] + NADPH ⇌ NADP(+) + a 2,3,4-saturated fatty acyl-[acp] | intracellular | 1.3.1.10 | - | -
MNXR63931_i | a 1,2-diacylglycerol-3-phosphate + holo-[acyl-carrier protein] ⇌ 1-acyl-sn-glycerol 3-phosphate + a 2,3,4-saturated fatty acyl-[acp] | intracellular | 2.3.1.51 | MetaCyc_GHO8_3549_MONOMER | -
acyl-ACP:1-acyl-sn-glycerol-3-phosphate 2-O-acyltransferase | a 1,2-diacylglycerol-3-phosphate + holo-[acyl-carrier protein] ⇌ 1-acyl-sn-glycerol 3-phosphate + acyl-[acyl-carrier protein] | intracellular | 2.3.1.51 | MetaCyc_GHO8_3549_MONOMER | -
acyl-ACP:sn-glycerol-3-phosphate 1-O-acyltransferase | sn-glycerol 3-phosphate(2-) + acyl-[acyl-carrier protein] ⇌ 1-acyl-sn-glycerol 3-phosphate + holo-[acyl-carrier protein] | intracellular | 2.3.1.15 | MetaCyc_GHO8_1953_MONOMER | -
MNXR37890_i | H(+) + cis-vaccenate + holo-[acyl-carrier protein] ⇌ a cis-vaccenoyl-[acp] + H2O | intracellular | 3.1.2.14 | - | -
MNXR23894_i | H(+) + a cis-vaccen-2-enoyl-[acp] + NADPH ⇌ a cis-vaccenoyl-[acp] + NADP(+) | intracellular | - | - | -
MNXR21508_i | H(+) + an enoylglutaryl-[acp] methyl ester + NADPH ⇌ a glutaryl-[acp] methyl ester + NADP(+) | intracellular | 1.3.1.10 | - | -
MNXR37413_i | a 3-oxo-pimelyl-[acp] methyl ester + CO(2) + holo-[acyl-carrier protein] ⇌ a glutaryl-[acp] methyl ester + a malonyl-[acp] | intracellular | 2.3.1.41 | - | -
MNXR47463_i | CO(2) + an acetoacetyl-[acp] + holo-[acyl-carrier protein] ⇌ acetyl-[acyl-carrier protein] + a malonyl-[acp] | intracellular | 2.3.1.41 | MetaCyc_GHO8_1287_MONOMER or MetaCyc_GHO8_1499_MONOMER or MetaCyc_GHO8_1952_MONOMER or MetaCyc_GHO8_4518_MONOMER | -
MNXR61508_i | CO(2) + a 3-oxoacyl-[acp] + holo-[acyl-carrier protein] ⇌ a malonyl-[acp] + acyl-[acyl-carrier protein] | intracellular | 2.3.1.41 | MetaCyc_GHO8_1287_MONOMER | -
MNXR64038_i | a cis-docos-3-enoyl-[acp] + a malonyl-[acp] ⇌ a cis-delta5-3-oxo-C24:1-[acp] + CO(2) + holo-[acyl-carrier protein] | intracellular | 2.3.1.41 | - | -
MNXR63809_i | holo-[acyl-carrier protein] + malonyl-CoA ⇌ CoA + a malonate decarboxylase (malonyl form) | intracellular | 2.3.1.- | MetaCyc_GHO8_3050_MONOMER | -
MNXR23978_i | H(+) + a malonate decarboxylase (malonyl form) ⇌ CO(2) + a malonate decarboxylase (acetyl form) | intracellular | 4.1.1.87 | - | -
MNXR23977_i | malonate(2-) + a malonate decarboxylase (acetyl form) ⇌ acetate + a malonate decarboxylase (malonyl form) | intracellular | 2.3.1.187 | - | -
O-acetyl-L-homoserine:methanethiol 3-amino-3-carboxypropyltransferase | H(+) + acetate + L-methionine zwitterion ⇌ methanethiol + O-acetyl-L-homoserine zwitterion | intracellular | 2.5.1.49, 4.2.99.10 | MetaCyc_GHO8_5223_MONOMER or MetaCyc_GHO8_5225_MONOMER | -
MNXR62620_i | 2 CO(2) + methanethiol + ethene ⇌ 4-methylthio-2-oxobutanoate + hydroxyl | intracellular | - | - | -
MNXR62621_i | H(+) + Fe(2+) + hydrogen peroxide ⇌ Fe(3+) + H2O + hydroxyl | intracellular | - | - | -
MNXR62372_i | H(+) + 8-oxo-dGTP ⇌ dGTP(3-) + hydroxyl | intracellular | - | - | -
MNXR62371_i | H(+) + 8-oxo-GTP ⇌ GTP + hydroxyl | intracellular | - | - | -
MNXR24366_i | H2O + dGTP(3-) + an oxidized flavodoxin ⇌ a reduced flavodoxin + GTP | intracellular | - | - | -
RXN-13837 | 7-oxoheptanoyl-[acyl-carrier-protein]: + an oxidized flavodoxin + H2O ⇌ a pimelyl-[acp] + a reduced flavodoxin + H(+) | intracellular | - | - | -
MNXR21513_i | H(+) + a pimelyl-[acp] + methanol ⇌ a pimelyl-[acp] methyl ester + H2O | intracellular | 3.1.1.85 | - | -
MNXR21512_i | H(+) + an enoylpimelyl-[acp] methyl ester + NADPH ⇌ a pimelyl-[acp] methyl ester + NADP(+) | intracellular | 1.3.1.10 | - | -
MNXR24132_i | H(+) + a trans-Δ3-cis-Δ5-dodecenoyl-[acp] + NADPH ⇌ a cis-Δ5-dodecenoyl-[acp] + NADP(+) | intracellular | 1.3.1.10 | - | -
MNXR37315_i | a 3-oxo-cis-Δ7-tetradecenoyl-[acp] + CO(2) + holo-[acyl-carrier protein] ⇌ a cis-Δ5-dodecenoyl-[acp] + a malonyl-[acp] | intracellular | 2.3.1.41 | MetaCyc_GHO8_1287_MONOMER | -
MNXR64047_i | a cis-delta13-C32:1-[acp] + a malonyl-[acp] ⇌ a cis-delta15-3-oxo-C34:1-[acp] + CO(2) + holo-[acyl-carrier protein] | intracellular | 2.3.1.41 | - | -
MNXR64051_i | H(+) + a cis-delta15-3-oxo-C34:1-[acp] + NADPH ⇌ a cis-delta15-3-hydroxyC34:1-[acp] + NADP(+) | intracellular | 1.1.1.100 | MetaCyc_GHO8_5699_MONOMER or MetaCyc_GHO8_5702_MONOMER | -
MNXR63376_i | 2 H(+) + dioxygen + NADPH + Pheophorbide a ⇌ red chlorophyll catabolite + NADP(+) | intracellular | 1.14.12.20 | MetaCyc_GHO8_3080_MONOMER | -
magnesium-protoporphyrin IX monomethyl ester (oxidative) cyclase | 5 H2O + 3 NADP(+) + divinyl protochlorophyllide a ⇌ 3 H(+) + 3 dioxygen + 3 NADPH + magnesium-protoporphyrin IX 13-monomethyl ester | intracellular | 1.14.13.81 | MetaCyc_GHO8_3956_MONOMER | -
MNXR52397_i | H2O + NADPH + magnesium-protoporphyrin IX 13-monomethyl ester ⇌ 3 H(+) + NADP(+) + 131-hydroxy-magnesium-protoporphyrin IX 13-monomethyl ester | intracellular | 1.14.13.- | - | -
MNXR37827_i | 3 H(+) + NADP(+) + 131-oxo-magnesium-protoporphyrin IX 13-monomethyl ester ⇌ NADPH + 131-hydroxy-magnesium-protoporphyrin IX 13-monomethyl ester | intracellular | 1.14.13.- | - | -
MNXR3146_i | H(+) + (S)-2-hydroxy-2-ethyl-3-oxobutanoate + NADPH ⇌ (2R,3R)-2,3-dihydroxy-3-methylpentanoate + NADP(+) | intracellular | 1.1.1.86 | MetaCyc_GHO8_972_MONOMER | -
MNXR1262_i | H(+) + cobalt-precorrin-6A + NADPH ⇌ cobalt-precorrin-6B + NADP(+) | intracellular | - | MetaCyc_GHO8_3746_MONOMER | -
MNXR17541_i | H(+) + S-adenosyl-L-homocysteine + cobalt-precorrin-7 ⇌ S-adenosyl-L-methionine + cobalt-precorrin-6B | intracellular | 2.1.1.- | MetaCyc_GHO8_268_MONOMER | -
MNXR62389_i | S-adenosyl-L-homocysteine + malonyl-CoA methyl ester ⇌ S-adenosyl-L-methionine + malonyl-CoA | intracellular | 2.1.1.197 | - | -
MNXR63875_i | a biotinylated [BCCP dimer] + malonyl-CoA ⇌ a carboxylated-biotinylated [BCCP dimer] + acetyl-CoA(4-) | intracellular | 6.4.1.2 | MetaCyc_GHO8_5801_MONOMER | -
MNXR61851_i | CoA + acetoacetyl-CoA ⇌ 2 acetyl-CoA(4-) | intracellular | 2.3.1.9 | MetaCyc_GHO8_5045_MONOMER | -
MNXR20296_i | H(+) + CoA + Aliphatic-N-Acetyl-Diamines ⇌ an aliphatic α,ω-diamine + acetyl-CoA(4-) | intracellular | 2.3.1.57 | MetaCyc_GHO8_3959_MONOMER | -
MNXR4886_i | H(+) + CoA + N(1)-acetylspermidine ⇌ spermidine(3+) + acetyl-CoA(4-) | intracellular | 2.3.1.57 | - | -
MNXR1597_i | H(+) + CoA + N(1)-acetylsperminium(3+) ⇌ acetyl-CoA(4-) + spermine(4+) | intracellular | 2.3.1.57, 2.6.1.29 | - | -
MNXR22346_i | H2O + 3-[(3aS,4S,5R,7aS)-5-hydroxy-7a-methyl-1-oxo-octahydro-1H-inden-4-yl]-3-oxopropanoyl-CoA ⇌ H(+) + 3-[(3aS,4S,5R,7aS)-5-hydroxy-7a-methyl-1-oxo-octahydro-1H-indene-4-carboxylate + acetyl-CoA(4-) | intracellular | 3.1.2.- | - | -
MNXR61853_i | CoA + a [methyl-Co(III) corrinoid Fe-S protein] + carbon monoxide ⇌ acetyl-CoA(4-) + a [Co(I) corrinoid Fe-S protein] | intracellular | 2.3.1.169 | MetaCyc_GHO8_3291_MONOMER or MetaCyc_GHO8_5970_MONOMER | -
MNXR22325_i | CoA + 3,22-dioxochol-4-en-24-oyl-CoA ⇌ acetyl-CoA(4-) + 3-oxo-23,24-bisnorchol-4-en-22-oyl-CoA | intracellular | 2.3.1.16 | MetaCyc_GHO8_5045_MONOMER | -
MNXR62678_i | 3-oxo-23,24-bisnorchol-4-en-22-oyl-CoA + an oxidized electron acceptor ⇌ 3-oxo-23,24-bisnorchol-4,17(20)-dien-22-oyl-CoA + AH2 | intracellular | 1.3.99.- | - | -
MNXR22339_i | 3-oxo-23,24-bisnorchol-4,17(20)-dien-22-oyl-CoA + H2O ⇌ 3-oxo-23,24-bisnorchol-4-en-17-ol-22-oyl-CoA | intracellular | 4.2.1.- | - | -
MNXR62679_i | androstenedione + propanoyl-CoA ⇌ 3-oxo-23,24-bisnorchol-4-en-17-ol-22-oyl-CoA | intracellular | 2.3.1.- | - | -
MNXR63461_i | 2 H(+) + H2O + echinenone + an oxidized electron acceptor ⇌ AH2 + dioxygen + all-trans-beta-carotene | intracellular | 1.14.99.- | MetaCyc_GHO8_5954_MONOMER | -
MNXR62000_i | pyruvate + AH2 ⇌ (S)-lactate + an oxidized electron acceptor | intracellular | - | MetaCyc_GHO8_535_MONOMER | -
AMP,sulfite:acceptor oxidoreductase (adenosine-5'-phosphosulfate-forming) | 2 H(+) + AMP + HSO(3)(-) + an oxidized electron acceptor ⇌ AH2 + adenosine 5'-phosphosulfate | intracellular | 1.8.99.2 | MetaCyc_GHO8_5673_MONOMER | -
MNXR62673_i | 3-oxochol-4-en-24-oyl-CoA + an oxidized electron acceptor ⇌ 3-oxochol-4,22-dien-24-oyl-CoA + AH2 | intracellular | 1.3.99.- | - | -
MNXR22323_i | 3-oxochol-4,22-dien-24-oyl-CoA + H2O ⇌ 22-hydroxy-3-oxochol-4-en-24-oyl-CoA | intracellular | 4.2.1.- | - | -
MNXR22324_i | H(+) + NADH(2-) + 3,22-dioxochol-4-en-24-oyl-CoA ⇌ NAD(+) + 22-hydroxy-3-oxochol-4-en-24-oyl-CoA | intracellular | 1.1.1.35 | - | -
MNXR62693_i | 4 H(+) + NADH(2-) + 3-oxocholest-4-en-26-oate ⇌ 3-oxocholest-4-en-26-al + H2O + NAD(+) | intracellular | 1.2.1.- | - | -
MNXR62694_i | H(+) + NADH(2-) + dioxygen + 3-oxocholest-4-en-26-ol ⇌ 3-oxocholest-4-en-26-al + 2 H2O + NAD(+) | intracellular | 1.1.1.- | - | -
MNXR22320_i | H(+) + NADH(2-) + 3,24-dioxocholest-4-en-26-oyl-CoA ⇌ NAD(+) + 24-hydroxy-3-oxocholest-4-en-26-oyl-CoA | intracellular | 1.1.1.35 | - | -
MNXR22319_i | H2O + 3-oxocholest-4,24-dien-26-oyl-CoA ⇌ 24-hydroxy-3-oxocholest-4-en-26-oyl-CoA | intracellular | 4.2.1.- | - | -
MNXR64148_i | H2O + fatty aldehyde + NAD(+) ⇌ 2 H(+) + NADH(2-) + a straight chain 2,3,4-saturated fatty acid | intracellular | 1.2.1.- | - | -
MNXR64149_i | diphosphate(3-) + AMP + a straight chain 2,3,4-saturated fatty acyl CoA ⇌ CoA + ATP + a straight chain 2,3,4-saturated fatty acid | intracellular | 6.2.1.- | MetaCyc_GHO8_5933_MONOMER | -
MNXR22309_i | H(+) + NADH(2-) + cholest-5-en-3-one ⇌ cholesterol + NAD(+) | intracellular | 1.1.1.145 | MetaCyc_GHO8_4097_MONOMER or MetaCyc_GHO8_2371_MONOMER | -
Secondary_alcohol:NAD+ oxidoreductase | H(+) + NADH(2-) + ketone ⇌ a secondary alcohol + NAD(+) | intracellular | 1.1.1.1, 1.1.1.- | MetaCyc_GHO8_4972_MONOMER or MetaCyc_GHO8_5910_MONOMER | -
MNXR22367_i | H(+) + NADH(2-) + 3-oxo-24-ethyl-cholest-5-ene ⇌ sitosterol + NAD(+) | intracellular | 1.1.1.145 | MetaCyc_GHO8_4097_MONOMER or MetaCyc_GHO8_2371_MONOMER | -
MNXR24684_i | H(+) + NADH(2-) + pregn-5-ene-3,20-dione ⇌ pregnenolone + NAD(+) | intracellular | 1.1.1.145 | MetaCyc_GHO8_4097_MONOMER or MetaCyc_GHO8_2371_MONOMER | -
MNXR61473_i | H(+) + NADH(2-) + a [lipoyl-carrier protein] N6-lipoyl-L-lysine ⇌ a [lipoyl-carrier protein] N6-dihydrolipoyl-L-lysine + NAD(+) | intracellular | 1.8.1.4 | MetaCyc_GHO8_5084_MONOMER | -
MNXR22917_i | H(+) + NADH(2-) + a [2-oxoglutarate dehydrogenase E2 protein] N6-lipoyl-L-lysine ⇌ a [2-oxoglutarate dehydrogenase E2 protein] N6-dihydrolipoyl-L-lysine + NAD(+) | intracellular | 1.8.1.4 | - | -
MNXR22552_i | NADH(2-) + CO(2) + D-ribulose 5-phosphate(2-) ⇌ 6-phosphonatooxy-D-gluconate + NAD(+) | intracellular | 1.1.1.- | - | -
MNXR19173_i | H(+) + NADH(2-) + a 3-oxo-δ5-steroid ⇌ a 3β-hydroxy-δ5-steroid + NAD(+) | intracellular | 1.1.1.145 | MetaCyc_GHO8_4097_MONOMER or MetaCyc_GHO8_2371_MONOMER | -
Dihydrolipoamide:NAD+ oxidoreductase | H(+) + NADH(2-) + lipoamide ⇌ (R)-dihydrolipoamide + NAD(+) | intracellular | 1.8.1.4 | MetaCyc_GHO8_5084_MONOMER | -
MNXR61444_i | H(+) + NADH(2-) + 3-oxo-fatty acyl-CoA(4-) ⇌ a (3S)-3-hydroxyacyl-CoA + NAD(+) | intracellular | 1.1.1.211, 1.1.1.35 | MetaCyc_GHO8_3413_MONOMER | -
MNXR20609_i | a (3R)-3-hydroxyacyl-CoA ⇌ a (3S)-3-hydroxyacyl-CoA | intracellular | 5.1.2.3 | - | -
MNXR20333_i | H2O + a trans-2-enoyl-CoA ⇌ a (3S)-3-hydroxyacyl-CoA | intracellular | 4.2.1.17, 4.2.1.74 | MetaCyc_GHO8_4620_MONOMER | -
hydrogen:NAD+, ferredoxin oxidoreductase | 5 H(+) + NADH(2-) + 2 reduced ferredoxin ⇌ 2 oxidized ferredoxin + NAD(+) + 2 H2 | intracellular | 1.12.1.4 | MetaCyc_GHO8_4538_MONOMER | -
MNXR61467_i | reduced ferredoxin + biliverdin(2-) ⇌ (3Z)-phycocyanobilin + oxidized ferredoxin | intracellular | 1.3.7.5 | MetaCyc_GHO8_655_MONOMER | -
plastocyanin:ferredoxin oxidoreductase (light-dependent) | reduced ferredoxin + an oxidized plastocyanin ⇌ oxidized ferredoxin + hnu + a reduced plastocyanin | intracellular | 1.97.1.12 | MetaCyc_GHO8_2344_MONOMER or MetaCyc_GHO8_4765_MONOMER or MetaCyc_GHO8_5971_MONOMER | -
MNXR26753_i | 2 plastoquinol-9 + dioxygen ⇌ 2 plastoquinone-9 + 2 H2O + 4 hnu | intracellular | 1.10.3.9 | MetaCyc_GHO8_1024_MONOMER or MetaCyc_GHO8_1040_MONOMER or MetaCyc_GHO8_1043_MONOMER or MetaCyc_GHO8_1053_MONOMER or MetaCyc_GHO8_1082_MONOMER or MetaCyc_GHO8_3026_MONOMER or MetaCyc_GHO8_3682_MONOMER or MetaCyc_GHO8_3684_MONOMER or MetaCyc_GHO8_5174_MONOMER or MetaCyc_GHO8_5862_MONOMER | -
MNXR62581_i | H(+) + plastoquinone-9 + NADPH ⇌ plastoquinol-9 + NADP(+) | intracellular | 1.6.5.2 | MetaCyc_GHO8_654_MONOMER or MetaCyc_GHO8_1516_MONOMER or MetaCyc_GHO8_1518_MONOMER or MetaCyc_GHO8_2748_MONOMER or MetaCyc_GHO8_3253_MONOMER or MetaCyc_GHO8_4255_MONOMER or MetaCyc_GHO8_5267_MONOMER or MetaCyc_GHO8_5642_MONOMER or MetaCyc_GHO8_5888_MONOMER | -
MNXR22520_i | H(+) + plastoquinol-9 + S-adenosyl-L-homocysteine ⇌ S-adenosyl-L-methionine + 2-methyl-6-solanyl-1,4-benzoquinol | intracellular | 2.1.1.- | MetaCyc_GHO8_3188_MONOMER | -
MNXR37623_i | H2O + 2-methyl-6-solanyl-1,4-benzoquinol ⇌ 5 H(+) + nonaprenyl-4-hydroxybenzoate | intracellular | - | - | -
S-adenosyl-L-methionine:tRNA 5-methylaminomethyl-2-thiouridine methyltransferase | H(+) + S-adenosyl-L-homocysteine + tRNA containing 5-methylaminomethyl-2-thiouridylate ⇌ S-adenosyl-L-methionine + a tRNA containing 5-aminomethyl-2-thiouridine | intracellular | 2.1.1.61 | MetaCyc_GHO8_4873_MONOMER | -
MNXR57577_i | 3 H(+) + 5'-deoxyadenosine + formate + L-methionine zwitterion + 4-amino-2-methyl-5-phosphonatomethylpyrimidine(2-) + carbon monoxide ⇌ S-adenosyl-L-methionine + 5-amino-1-(5-phosphonato-D-ribosyl)imidazol-3-ium | intracellular | 4.1.99.17 | MetaCyc_GHO8_4374_MONOMER | -
MNXR24116_i | H(+) + S-adenosyl-L-homocysteine + a [protein]-N5-methyl-L-glutamine ⇌ S-adenosyl-L-methionine + a [protein]-L-glutamine | intracellular | - | MetaCyc_GHO8_3865_MONOMER | -
MNXR37815_i | H(+) + S-adenosyl-L-homocysteine + cobalt-precorrin-3 ⇌ S-adenosyl-L-methionine + cobalt-precorrin-2 | intracellular | 2.1.1.151 | MetaCyc_GHO8_274_MONOMER | -
MNXR63613_i | 4 H(+) + cobalt-precorrin-2 ⇌ precorrin-2(7-) + Co(2+) | intracellular | 4.99.1.3 | - | -
MNXR4115_i | H(+) + precorrin-3A(7-) + S-adenosyl-L-homocysteine ⇌ S-adenosyl-L-methionine + precorrin-2(7-) | intracellular | 2.1.1.130 | MetaCyc_GHO8_274_MONOMER | -
MNXR24120_i | 2 H(+) + an epoxyqueuosine34 in tRNA + adenine + L-methionine zwitterion ⇌ a 7-aminomethyl-7-deazaguanosine34 in tRNA + S-adenosyl-L-methionine | intracellular | 2.4.99.17 | MetaCyc_GHO8_5944_MONOMER | -
MNXR63854_i | 7-ammoniomethyl-7-deazaguanine + a guanine34 in tRNA ⇌ a 7-aminomethyl-7-deazaguanosine34 in tRNA + guanine | intracellular | 2.4.2.29 | MetaCyc_GHO8_1191_MONOMER | -
MNXR710_i | H(+) + S-adenosyl-L-homocysteine + menaquinol-8 ⇌ S-adenosyl-L-methionine + 2-demethylmenaquinol-8 | intracellular | 2.1.1.163 | MetaCyc_GHO8_3812_MONOMER | -
MNXR55224_i | H(+) + 1,4-dihydroxy-2-naphthoate + all-trans-Octaprenyl diphosphate ⇌ diphosphate(3-) + CO(2) + 2-demethylmenaquinol-8 | intracellular | 2.5.1.74 | MetaCyc_GHO8_3590_MONOMER | -
MNXR62608_i | CO(2) + phosphoenolpyruvate + IDP ⇌ ITP(3-) + oxaloacetate | intracellular | 4.1.1.32 | MetaCyc_GHO8_617_MONOMER or MetaCyc_GHO8_3910_MONOMER | -
MNXR20389_i | glycine + a [glycine-cleavage complex H protein] N6-lipoyl-L-lysine ⇌ a [glycine-cleavage complex H protein] N6-aminomethyldihydrolipoyl-L-lysine + CO(2) | intracellular | 1.4.4.2 | MetaCyc_GHO8_5942_MONOMER | -
MNXR20673_i | H(+) + CoA + pyruvate + an oxidized flavodoxin ⇌ CO(2) + acetyl-CoA(4-) + a reduced flavodoxin | intracellular | 1.2.99.- | MetaCyc_GHO8_3842_MONOMER | -
RXN-13991 | a 7,8-dihydroxy-long-chain acyl-[acp]: + dioxygen + a reduced flavodoxin ⇌ 7-oxoheptanoyl-[acyl-carrier-protein]: + an n-alkanal + 2 H2O + an oxidized flavodoxin | intracellular | - | - | -
RXN-13834 | acyl-[acyl-carrier protein] + 2 a reduced flavodoxin + 3 dioxygen ⇌ a pimelyl-[acp] + an n-alkanal + 2 an oxidized flavodoxin + 3 H2O + H(+) | intracellular | - | - | -
MNXR37414_i | H(+) + a pimelyl-[acp] + L-alanine zwitterion ⇌ 8-amino-7-oxononanoic acid zwitterion + CO(2) + holo-[acyl-carrier protein] | intracellular | 2.3.1.47 | MetaCyc_GHO8_4070_MONOMER | -
MNXR38007_i | 1-palmitoyl-sn-glycerol 3-phosphate + a palmitoyl-[acp] ⇌ dipalmitoyl phosphatidate + holo-[acyl-carrier protein] | intracellular | 2.3.1.51 | MetaCyc_GHO8_3549_MONOMER | -
MNXR38093_i | H(+) + UDP-2,3-bis(3-hydroxytetradecanoyl)-D-glucosamine(2-) + holo-[acyl-carrier protein] ⇌ UDP-3-O-[(3R)-3-hydroxytetradecanoyl]-D-glucosamine(1-) + an (3R)-3-hydroxymyristoyl-[acp] | intracellular | 2.3.1.191 | MetaCyc_GHO8_1471_MONOMER | -
MNXR23879_i | H2O + a trans tetradec-2-enoyl-[acp] ⇌ an (3R)-3-hydroxymyristoyl-[acp] | intracellular | 4.2.1.59 | MetaCyc_GHO8_5867_MONOMER | -
MNXR23878_i | H(+) + NADPH + a 3-oxo-myristoyl-[acp] ⇌ NADP(+) + an (3R)-3-hydroxymyristoyl-[acp] | intracellular | 1.1.1.100 | MetaCyc_GHO8_5699_MONOMER or MetaCyc_GHO8_5702_MONOMER | -
reduced-riboflavin:NADP+ oxidoreductase | 2 H(+) + riboflavin + NADPH ⇌ H(+) + reduced riboflavin + NADP(+) | intracellular | 1.5.1.30, 1.5.1.41 | MetaCyc_GHO8_290_MONOMER | -
MNXR17110_i | H(+) + GDP-4-dehydro-6-L-deoxygalactose + NADPH ⇌ GDP-beta-L-fucose(2-) + NADP(+) | intracellular | 1.-.-.- | MetaCyc_GHO8_3010_MONOMER | -
MNXR24265_i | 3 H(+) + methyl-1,4-benzoquinone + NADPH ⇌ methyl-1,4-benzoquinol + NADP(+) | intracellular | 1.6.5.- | MetaCyc_GHO8_654_MONOMER or MetaCyc_GHO8_1516_MONOMER or MetaCyc_GHO8_1518_MONOMER or MetaCyc_GHO8_2748_MONOMER or MetaCyc_GHO8_3253_MONOMER or MetaCyc_GHO8_4255_MONOMER or MetaCyc_GHO8_5267_MONOMER or MetaCyc_GHO8_5642_MONOMER or MetaCyc_GHO8_5888_MONOMER | -
hydrogen:NADP+ oxidoreductase | H(+) + NADPH ⇌ NADP(+) + H2 | intracellular | 1.12.1.2, 1.12.1.3 | MetaCyc_GHO8_4538_MONOMER | -
hydrogen:(acceptor) oxidoreductase | AH2 ⇌ an oxidized electron acceptor + H2 | intracellular | 1.12.1.2, 1.12.2.1, 1.12.99.6 | MetaCyc_GHO8_4538_MONOMER | -
MNXR62671_i | AH2 + 3-oxocholest-4,24-dien-26-oyl-CoA ⇌ 3-oxocholest-4-en-26-oyl-CoA + an oxidized electron acceptor | intracellular | 1.3.99.- | - | -
MNXR62670_i | 2 H(+) + 3-oxocholest-4-en-26-oate + CoA + ATP ⇌ diphosphate(3-) + AMP + 3-oxocholest-4-en-26-oyl-CoA | intracellular | 6.2.1.3 | MetaCyc_GHO8_5933_MONOMER | -
MNXR55232_i | 2-Amino-4-hydroxy-6-hydroxymethyl-7,8-dihydropteridine diphosphate + 4-(β-D-ribofuranosyl)aminobenzene-5'-phosphate ⇌ 2 H(+) + diphosphate(3-) + 7,8-H2pterin-6-yl-methyl-4-(β-D-ribofuranosyl)aminobenzene 5'-phosphate | intracellular | - | MetaCyc_GHO8_679_MONOMER | -
MNXR63196_i | 2 H(+) + diphosphate(3-) + AMP + a [tRNAIle2]-2-lysidine34 ⇌ a [tRNAIle2]-cytidine34 + ATP + L-lysinium(1+) | intracellular | 6.3.4.19 | MetaCyc_GHO8_670_MONOMER | -
MNXR63715_i | 4-hydroxybenzoate + all-trans-Heptaprenyl diphosphate ⇌ diphosphate(3-) + 3-heptaprenyl-4-hydroxybenzoate | intracellular | 2.5.1.39 | MetaCyc_GHO8_666_MONOMER | -
MNXR56197_i | H(+) + diphosphate(3-) + 3-decaprenyl-4-hydroxybenzoate ⇌ 4-hydroxybenzoate + all-trans-decaprenyl diphosphate | intracellular | 2.5.1.39 | MetaCyc_GHO8_666_MONOMER | -
MNXR21421_i | 4-hydroxybenzoate + a polyisoprenyl diphosphate ⇌ diphosphate(3-) + a 4-hydroxy-3-polyprenylbenzoate | intracellular | 2.5.1.39 | MetaCyc_GHO8_666_MONOMER | -
diphosphate phosphohydrolase | H(+) + 2 phosphate ⇌ diphosphate(3-) + H2O | intracellular | 3.6.1.1 | MetaCyc_GHO8_4737_MONOMER | -
MNXR21418_i | a carboxy-adenylated small subunit of molybdopterin synthase + diphosphate(3-) ⇌ a small subunit of molybdopterin synthase + ATP | intracellular | 2.7.7.80 | - | -
MNXR63502_i | H(+) + ATP + molybdopterin(3-) ⇌ diphosphate(3-) + adenylyl-molybdopterin | intracellular | 2.7.7.75 | - | -
adenylyl-molybdopterin:molybdate molybdate transferase (AMP-forming) | H(+) + molybdic acid + adenylyl-molybdopterin ⇌ 3 H(+) + AMP + H2O + MoO2-molybdopterin cofactor | intracellular | 2.10.1.1 | MetaCyc_GHO8_6088_MONOMER | -
Deoxynucleoside triphosphate:DNA deoxynucleotidyltransferase | 2'-deoxyribonucleoside triphosphate + DNA ⇌ diphosphate(3-) + DNA | intracellular | 2.7.7.31, 2.7.7.49, 2.7.7.7 | MetaCyc_GHO8_2001_MONOMER or MetaCyc_GHO8_3355_MONOMER or MetaCyc_GHO8_3357_MONOMER or MetaCyc_GHO8_4917_MONOMER or MetaCyc_GHO8_5186_MONOMER or MetaCyc_GHO8_6256_MONOMER or MetaCyc_GHO8_1465_MONOMER or MetaCyc_GHO8_1816_MONOMER or MetaCyc_GHO8_2545_MONOMER or MetaCyc_GHO8_3781_MONOMER or MetaCyc_GHO8_3895_MONOMER or MetaCyc_GHO8_3944_MONOMER or MetaCyc_GHO8_4338_MONOMER or MetaCyc_GHO8_4758_MONOMER or MetaCyc_GHO8_4776_MONOMER or MetaCyc_GHO8_5182_MONOMER or MetaCyc_GHO8_5745_MONOMER | -
MNXR61646_i | H2O + DNA ⇌ a double stranded DNA with 5'-terminal phosphate | intracellular | 3.1.21.4, 3.1.21.5 | MetaCyc_GHO8_3017_MONOMER or MetaCyc_GHO8_6084_MONOMER or MetaCyc_GHO8_505_MONOMER or MetaCyc_GHO8_506_MONOMER | -
MNXR36856_i | ATP + DNA ⇌ ADP + a double stranded DNA with 5'-terminal phosphate + phosphate | intracellular | 3.1.21.3 | MetaCyc_GHO8_505_MONOMER or MetaCyc_GHO8_506_MONOMER or MetaCyc_GHO8_507_MONOMER or MetaCyc_GHO8_514_MONOMER or MetaCyc_GHO8_1067_MONOMER or MetaCyc_GHO8_1069_MONOMER or MetaCyc_GHO8_5742_MONOMER | -
MNXR36914_i | DNA + 2,6-diamino-5-formamido-4-hydroxypyrimidine ⇌ a DNA containing ring-opened 7-methylguanine + H2O | intracellular | 3.2.2.23 | MetaCyc_GHO8_2534_MONOMER | -
MNXR61655_i | H2O + a RNA-DNA hybrid ⇌ DNA + a nucleoside monophosphate | intracellular | 3.1.26.4 | MetaCyc_GHO8_1525_MONOMER | -
MNXR38002_i | a tRNA precursor with a short 3' extension ⇌ an uncharged tRNA + a nucleoside monophosphate | intracellular | 3.1.13.5 | MetaCyc_GHO8_2619_MONOMER | -
MNXR38000_i | ribonucleoside diphosphate + an uncharged tRNA ⇌ a tRNA precursor with a short 3' extension + phosphate | intracellular | 2.7.7.56 | - | -
MNXR19665_i | a tRNA precursor with a 5' extension and a short 3' extension ⇌ a single-stranded RNA + a tRNA precursor with a short 3' extension | intracellular | 3.1.26.5 | MetaCyc_GHO8_404_MONOMER or MetaCyc_GHO8_5450_MONOMER | -
MNXR19661_i | RNase E degradation substrate mRNA ⇌ a single-stranded RNA | intracellular | 3.1.26.12 | MetaCyc_GHO8_1524_MONOMER or MetaCyc_GHO8_5450_MONOMER | -
MNXR24321_i | RNase E mRNA processing substrate ⇌ RNase E processing product mRNA + a single-stranded RNA | intracellular | 3.1.26.12 | MetaCyc_GHO8_1524_MONOMER or MetaCyc_GHO8_5450_MONOMER | -
MNXR24322_i | 5S rRNA + 2 a single-stranded RNA ⇌ 9S rRNA | intracellular | 3.1.26.12 | MetaCyc_GHO8_1524_MONOMER or MetaCyc_GHO8_5450_MONOMER | -
MNXR24308_i | a tRNA precursor with a 5' extension ⇌ a single-stranded RNA + an uncharged tRNA | intracellular | 3.1.26.5 | MetaCyc_GHO8_404_MONOMER or MetaCyc_GHO8_5450_MONOMER | -
MNXR24323_i | RNase G degradation substrate mRNA ⇌ 2 a single-stranded RNA | intracellular | 3.1.26.12 | MetaCyc_GHO8_1524_MONOMER or MetaCyc_GHO8_5450_MONOMER | -
MNXR19663_i | RNase III mRNA processing substrate ⇌ RNase III processing product mRNA + 2 a single-stranded RNA | intracellular | 3.1.26.3 | MetaCyc_GHO8_2860_MONOMER or MetaCyc_GHO8_3178_MONOMER or MetaCyc_GHO8_5450_MONOMER or MetaCyc_GHO8_6128_MONOMER | -
MNXR61640_i | a nucleoside monophosphate + polynucleotide ⇌ a tRNA precursor | intracellular | 3.1.13.5 | MetaCyc_GHO8_2619_MONOMER | -
MNXR38001_i | a tRNA precursor with a 5' extension and a short 3' extension ⇌ a tRNA precursor with a 5' extension + a nucleoside monophosphate | intracellular | 3.1.13.5 | MetaCyc_GHO8_2619_MONOMER | -
MNXR37944_i | a tRNA precursor with a 5' extension and a long 3' trailer ⇌ a tRNA precursor with a 5' extension + a nucleoside monophosphate | intracellular | 3.1.13.1 | MetaCyc_GHO8_4723_MONOMER | -
MNXR37999_i | ribonucleoside diphosphate + a tRNA precursor with a 5' extension ⇌ a tRNA precursor with a 5' extension and a short 3' extension + phosphate | intracellular | 2.7.7.56 | - | -
MNXR24313_i | a polycistronic tRNA precursor ⇌ a tRNA precursor with a 5' extension and a short 3' extension + a polycistronic tRNA precursor | intracellular | 3.1.26.12 | MetaCyc_GHO8_1524_MONOMER or MetaCyc_GHO8_5450_MONOMER | -
MNXR37998_i | a tRNA precursor with a 5' extension and a long 3' trailer ⇌ a tRNA precursor with a 5' extension and a short 3' extension + a nucleoside monophosphate | intracellular | 3.1.13.1 | MetaCyc_GHO8_4723_MONOMER or MetaCyc_GHO8_5450_MONOMER | -
MNXR38004_i | a nucleoside monophosphate ⇌ mutated tRNA | intracellular | 3.1.13.1 | MetaCyc_GHO8_4723_MONOMER | -
MNXR37948_i | DNA ⇌ a nucleoside monophosphate | intracellular | 3.1.11.- | MetaCyc_GHO8_1465_MONOMER or MetaCyc_GHO8_4338_MONOMER or MetaCyc_GHO8_4758_MONOMER or MetaCyc_GHO8_4776_MONOMER or MetaCyc_GHO8_5745_MONOMER | -
MNXR36848_i | a nucleoside monophosphate ⇌ RNase II degradation substrate mRNA | intracellular | 3.1.13.1 | MetaCyc_GHO8_4723_MONOMER or MetaCyc_GHO8_5450_MONOMER | -
MNXR36846_i | DNA ⇌ DNA + a nucleoside monophosphate | intracellular | 3.1.11.2 | MetaCyc_GHO8_734_MONOMER | -
MNXR61647_i | H2O + DNA ⇌ a 5'-phospho terminated DNA + a 3'-hydroxy terminated DNA | intracellular | 3.1.21.7 | MetaCyc_GHO8_5493_MONOMER | -
MNXR61938_i | DNA + NAD(+) + (deoxynucleotides)(m) ⇌ AMP + beta-nicotinamide D-ribonucleotide + (deoxynucleotides)(m) | intracellular | 6.5.1.2 | MetaCyc_GHO8_1331_MONOMER | -
MNXR61937_i | diphosphate(3-) + AMP + deoxyribonucleotide ⇌ deoxyribonucleotide + ATP + (deoxynucleotides)(m) | intracellular | 6.5.1.1 | MetaCyc_GHO8_1331_MONOMER | -
MNXR24306_i | a polycistronic tRNA precursor ⇌ a polycistronic tRNA precursor + a tRNA precursor with a 5' extension and a long 3' trailer | intracellular | 3.1.26.12 | MetaCyc_GHO8_1524_MONOMER or MetaCyc_GHO8_5450_MONOMER | -
MNXR20176_i | a biotinylated [BCCP monomer] + diphosphate(3-) + AMP ⇌ a [biotin-carboxyl-carrier protein monomer] + ATP + biotin | intracellular | 6.3.4.15 | MetaCyc_GHO8_1343_MONOMER or MetaCyc_GHO8_4150_MONOMER | -
MNXR49040_i | H(+) + biotin + 2 5'-deoxyadenosine + 2 L-methionine zwitterion + an unsulfurated sulfur acceptor ⇌ dethiobiotin(1-) + 2 S-adenosyl-L-methionine + S-sulfanyl-[acceptor] | intracellular | 2.8.1.6 | MetaCyc_GHO8_17_MONOMER | -
MNXR62633_i | H(+) + L-cysteine zwitterion + a sulfur acceptor ⇌ L-alanine zwitterion + S-sulfanyl-[acceptor] | intracellular | 2.8.1.7 | MetaCyc_GHO8_1346_MONOMER or MetaCyc_GHO8_1393_MONOMER or MetaCyc_GHO8_1486_MONOMER or MetaCyc_GHO8_2320_MONOMER or MetaCyc_GHO8_5887_MONOMER | -
MNXR9219_i | 2 H(+) + S-adenosyl-L-methionine + cobalt-precorrin-7 ⇌ CO(2) + S-adenosyl-L-homocysteine + cobalt-precorrin-8x | intracellular | 2.1.1.196 | MetaCyc_GHO8_5581_MONOMER | -
MNXR37818_i | cobalt-precorrin-8x ⇌ cobyrinate | intracellular | - | MetaCyc_GHO8_273_MONOMER | -
S-Adenosyl-L-methionine:O-demethylpuromycin O-methyltransferase | H(+) + S-adenosyl-L-homocysteine + puromycin ⇌ S-adenosyl-L-methionine + O-demethylpuromycin(1+) | intracellular | 2.1.1.38 | MetaCyc_GHO8_4543_MONOMER | -
R02961 | H(+) + DNA-6-Methyl-Amino-Purines + S-adenosyl-L-homocysteine ⇌ DNA-Adenines + S-adenosyl-L-methionine | intracellular | 2.1.1.72 | MetaCyc_GHO8_505_MONOMER or MetaCyc_GHO8_506_MONOMER or MetaCyc_GHO8_5015_MONOMER | -
MNXR61481_i | H(+) + S-adenosyl-L-homocysteine + a DNA-N4-methylcytosine ⇌ DNA-Cytosines + S-adenosyl-L-methionine | intracellular | 2.1.1.113 | MetaCyc_GHO8_505_MONOMER or MetaCyc_GHO8_506_MONOMER or MetaCyc_GHO8_5015_MONOMER | -
MNXR57578_i | 2 H(+) + 2-iminoacetate + 5'-deoxyadenosine + L-methionine zwitterion + 4-methylphenol + an oxidized electron acceptor ⇌ S-adenosyl-L-methionine + AH2 + L-tyrosine zwitterion | intracellular | 4.1.99.19 | - | -
MNXR61977_i | 2 H(+) + 3 AH2 + heme b + 3 dioxygen ⇌ Fe(2+) + 3 H2O + biliverdin(2-) + carbon monoxide + 3 an oxidized electron acceptor | intracellular | 1.14.99.3 | MetaCyc_GHO8_1496_MONOMER | -
MNXR57227_i | H(+) + 3-(methylthio)propionate + formate + carbon monoxide ⇌ dioxygen + 1,2-dihydroxy-3-keto-5-methylthiopentene | intracellular | 1.13.11.53 | MetaCyc_GHO8_4669_MONOMER | -
L-phenylalanine,tetrahydrobiopterin:oxygen oxidoreductase(4-hydroxylating) | 5,6,7,8-tetrahydrobiopterin + dioxygen + L-phenylalanine ⇌ 4a-hydroxytetrahydrobiopterin + L-tyrosine zwitterion | intracellular | 1.14.16.1 | - | -